Path2Models BMID000000140813: Reactions with no subsystem (part 2 of 3)
Organism: Thermotoga thermarum DSM 5069
505 reactions and 259 genes.

reaction | equation | compartment | EC | gene rule | PMID
MNXR37261_i | H2O + NAD(+) + precorrin-3B ⇌ H(+) + NADH(2-) + precorrin-3A(7-) + dioxygen | intracellular | 1.14.13.83 | - | -
MNXR22348_i | NADH(2-) + H2O ⇌ (6S)-6beta-hydroxy-1,4,5,6-tetrahydronicotinamide adenine dinucleotide | intracellular | - | - | -
MNXR22349_i | NADH(2-) + H2O ⇌ (6R)-6beta-hydroxy-1,4,5,6-tetrahydronicotinamide adenine dinucleotide | intracellular | - | - | -
MNXR9877_i | 2 H(+) + AMP + NMNH ⇌ NADH(2-) + H2O | intracellular | 3.6.1.18, 3.6.1.22, 3.6.1.9 | MetaCyc_GHXV_76_MONOMER | -
MNXR23444_i | H(+) + NADH(2-) + FMNH2 + dioxygen ⇌ 5,6-dimethylbenzimidazole + D-erythrose 4-phosphate(2-) + unknown + NAD(+) | intracellular | 1.14.99.40 | - | -
MNXR11142_i | H(+) + NADH(2-) + D-proline zwitterion ⇌ 5-aminopentanoate + NAD(+) | intracellular | 1.21.4.-, 1.21.4.1 | - | -
MNXR56671_i: acyl-[acyl-carrier-protein]:NAD+ oxidoreductase | H(+) + NADH(2-) + a trans-2-enoyl-[acyl-carrier protein] ⇌ NAD(+) + acyl-[acyl-carrier protein] | intracellular | 1.3.1.9 | MetaCyc_GHXV_837_MONOMER | -
MNXR23952_i | H(+) + NADH(2-) + a trans dodec-2-enoyl-[acp] ⇌ a dodecanoyl-[acp] + NAD(+) | intracellular | 1.3.1.9 | - | -
MNXR63796_i | H(+) + a dodecanoyl-[acp] + malonyl-CoA ⇌ CoA + CO(2) + a 3-oxo-myristoyl-[acp] | intracellular | 2.3.1.41 | MetaCyc_GHXV_835_MONOMER or MetaCyc_GHXV_1286_MONOMER | -
MNXR64047_i | a cis-delta13-C32:1-[acp] + a malonyl-[acp] ⇌ a cis-delta15-3-oxo-C34:1-[acp] + CO(2) + holo-[acyl-carrier protein] | intracellular | 2.3.1.41 | MetaCyc_GHXV_835_MONOMER or MetaCyc_GHXV_1286_MONOMER | -
MNXR64038_i | a cis-docos-3-enoyl-[acp] + a malonyl-[acp] ⇌ a cis-delta5-3-oxo-C24:1-[acp] + CO(2) + holo-[acyl-carrier protein] | intracellular | 2.3.1.41 | MetaCyc_GHXV_835_MONOMER or MetaCyc_GHXV_1286_MONOMER | -
MNXR47463_i | CO(2) + an acetoacetyl-[acp] + holo-[acyl-carrier protein] ⇌ acetyl-[acyl-carrier protein] + a malonyl-[acp] | intracellular | 2.3.1.41 | - | -
MNXR19386_i | CoA + CO(2) + an acetoacetyl-[acp] ⇌ acetyl-CoA(4-) + a malonyl-[acp] | intracellular | 2.3.1.180 | MetaCyc_GHXV_1275_MONOMER | -
MNXR62388_i | a 3-oxo-glutaryl-[acp] methyl ester + CoA + CO(2) ⇌ a malonyl-[acp] + malonyl-CoA methyl ester | intracellular | 2.3.1.180 | MetaCyc_GHXV_1275_MONOMER | -
MNXR37790_i | a 3-oxo-petroslinoyl-[acp] + CO(2) + holo-[acyl-carrier protein] ⇌ a Δ4-hexadecenoyl-[acp] + a malonyl-[acp] | intracellular | - | - | -
MNXR37931_i | a cis-Δ3-decenoyl-[acp] + a malonyl-[acp] ⇌ a 3-oxo-cis-Δ5-dodecenoyl-[acp] + CO(2) + holo-[acyl-carrier protein] | intracellular | - | - | -
MNXR38007_i | 1-palmitoyl-sn-glycerol 3-phosphate + a palmitoyl-[acp] ⇌ dipalmitoyl phosphatidate + holo-[acyl-carrier protein] | intracellular | 2.3.1.51 | - | -
MNXR62017_i | H(+) + holo-[acyl-carrier protein] + malonyl-CoA ⇌ CoA + a malonyl-[acp] | intracellular | 2.3.1.39 | MetaCyc_GHXV_838_MONOMER | -
MNXR37881_i | CO(2) + a 3-oxo-octanoyl-[acp] + holo-[acyl-carrier protein] ⇌ a malonyl-[acp] + a hexanoyl-[acp] | intracellular | 2.3.1.41 | MetaCyc_GHXV_835_MONOMER or MetaCyc_GHXV_1286_MONOMER | -
MNXR24531_i | CoA + CO(2) + a 3-oxo-behenoyl-[acp] ⇌ icosanoyl-CoA(4-) + a malonyl-[acp] | intracellular | 2.3.1.41 | MetaCyc_GHXV_835_MONOMER or MetaCyc_GHXV_1286_MONOMER | -
MNXR37882_i | CO(2) + a 3-oxo-decanoyl-[acp] + holo-[acyl-carrier protein] ⇌ an octanoyl-[acp] + a malonyl-[acp] | intracellular | 2.3.1.41 | MetaCyc_GHXV_835_MONOMER or MetaCyc_GHXV_1286_MONOMER | -
MNXR37883_i | CO(2) + a 3-oxo-dodecanoyl-[acp] + holo-[acyl-carrier protein] ⇌ a decanoyl-[acp] + a malonyl-[acp] | intracellular | 2.3.1.41 | MetaCyc_GHXV_835_MONOMER or MetaCyc_GHXV_1286_MONOMER | -
MNXR23949_i | H(+) + NADH(2-) + a trans hex-2-enoyl-[acp] ⇌ a hexanoyl-[acp] + NAD(+) | intracellular | 1.3.1.9 | - | -
MNXR24112_i | H(+) + pyruvate + a [pyruvate dehydrogenase E2 protein] N6-lipoyl-L-lysine ⇌ CO(2) + a [pyruvate dehydrogenase E2 protein] N6-S-acetyldihydrolipoyl-L-lysine | intracellular | 1.2.4.1 | - | -
MNXR62612_i | Thiamine diphosphate + a [pyruvate dehydrogenase E2 protein] N6-S-acetyldihydrolipoyl-L-lysine ⇌ a [pyruvate dehydrogenase E2 protein] N6-lipoyl-L-lysine + 2-Hydroxyethyl-ThPP | intracellular | - | - | -
MNXR56370_i: 2-Acetolactate pyruvate-lyase (carboxylating) | pyruvate + 2-Hydroxyethyl-ThPP ⇌ H(+) + 2-acetyllactate + Thiamine diphosphate | intracellular | 2.2.1.6 | Theth_0199 or Theth_0200 | -
MNXR57101_i | H(+) + AMP + Thiamine diphosphate ⇌ ATP + thiamine(1+) | intracellular | 2.7.6.2 | MetaCyc_GHXV_1105_MONOMER | -
MNXR5047_i | H2O + thiamine(1+) monophosphate(2-) ⇌ thiamine(1+) + phosphate | intracellular | 3.1.3.2 | MetaCyc_GHXV_1912_MONOMER | -
MNXR731_i: R03758 | 2 H(+) + L-2-amino-3-oxobutanoate ⇌ ammonioacetone + CO(2) | intracellular | 1.1.1.103 | - | -
MNXR20389_i | glycine + a [glycine-cleavage complex H protein] N6-lipoyl-L-lysine ⇌ a [glycine-cleavage complex H protein] N6-aminomethyldihydrolipoyl-L-lysine + CO(2) | intracellular | 1.4.4.2 | MetaCyc_GHXV_1923_MONOMER or MetaCyc_GHXV_1924_MONOMER | -
MNXR64061_i | H(+) + 2-carboxyl-cerotoyl-CoA ⇌ hexacosanoyl-CoA + CO(2) | intracellular | 6.4.1.3 | MetaCyc_GHXV_301_MONOMER | -
MNXR63219_i | H(+) + a 2(R)-hydroperoxy fatty acid ⇌ CO(2) + H2O + fatty aldehyde | intracellular | - | - | -
MNXR62871_i | H(+) + 3-oxo monocarboxylic acid ⇌ CO(2) + methyl ketone | intracellular | 4.1.1.- | - | -
RXN-13824 | precorrin-6B + S-adenosyl-L-methionine ⇌ precorrin-7: C44H52N4O14 + S-adenosyl-L-homocysteine + CO(2) + 3 H(+) | intracellular | - | - | -
MNXR21575_i | 2 S-adenosyl-L-methionine + adenine2503 in 23S rRNA ⇌ 2-methyladenine2503 in 23S rRNA + S-adenosyl-L-homocysteine + 5'-deoxyadenosine + L-methionine zwitterion | intracellular | 2.1.1.192 | MetaCyc_GHXV_1810_MONOMER | -
MNXR57540_i | H(+) + S-adenosyl-L-homocysteine + N1-methylguanine37 in tRNA ⇌ guanine37 in tRNA + S-adenosyl-L-methionine | intracellular | 2.1.1.228 | MetaCyc_GHXV_806_MONOMER | -
MNXR57577_i | 3 H(+) + 5'-deoxyadenosine + formate + L-methionine zwitterion + 4-amino-2-methyl-5-phosphonatomethylpyrimidine(2-) + carbon monoxide ⇌ S-adenosyl-L-methionine + 5-amino-1-(5-phosphonato-D-ribosyl)imidazol-3-ium | intracellular | 4.1.99.17 | MetaCyc_GHXV_1406_MONOMER | -
MNXR61903_i | S-adenosyl-L-methionine + peptidyl-glutamate ⇌ a protein-L-glutamate--O5-methyl-ester + S-adenosyl-L-homocysteine | intracellular | 2.1.1.80 | MetaCyc_GHXV_611_MONOMER | -
MNXR62022_i | methanol + peptidyl-glutamate ⇌ a protein-L-glutamate--O5-methyl-ester + H2O | intracellular | 3.1.1.61 | MetaCyc_GHXV_721_MONOMER or MetaCyc_GHXV_951_MONOMER | -
MNXR6043_i | S-adenosyl-L-homocysteine + precorrin-2(7-) ⇌ S-adenosyl-L-methionine + precorrin-1(8-) | intracellular | 2.1.1.107 | MetaCyc_GHXV_1745_MONOMER | -
MNXR5475_i: S-adenosyl-L-methionine:uroporphyrinogen-III C-methyltransferase | H(+) + S-adenosyl-L-homocysteine + precorrin-1(8-) ⇌ S-adenosyl-L-methionine + uroporphyrinogen III(8-) | intracellular | 2.1.1.107 | - | -
MNXR8095_i: S-adenosyl-L-methionine:fluoride adenosyltransferase | 5'-deoxy-5'-fluoroadenosine + L-methionine zwitterion ⇌ S-adenosyl-L-methionine + fluoride | intracellular | 2.5.1.63 | MetaCyc_GHXV_319_MONOMER | -
MNXR57386_i | H(+) + N2-methylguanine966 in 16S rRNA + S-adenosyl-L-homocysteine ⇌ guanine966 in 16S rRNA + S-adenosyl-L-methionine | intracellular | 2.1.1.171 | MetaCyc_GHXV_885_MONOMER or MetaCyc_GHXV_1975_MONOMER | -
MNXR59168_i: S-adenosyl-L-methionine:tRNA 5-methylaminomethyl-2-thiouridine methyltransferase | H(+) + S-adenosyl-L-homocysteine + tRNA containing 5-methylaminomethyl-2-thiouridylate ⇌ S-adenosyl-L-methionine + a tRNA containing 5-aminomethyl-2-thiouridine | intracellular | 2.1.1.61 | MetaCyc_GHXV_963_MONOMER | -
MNXR19339_i | S-adenosyl-L-homocysteine + a protein c-terminal s-farnesyl-l-cysteine methyl ester ⇌ S-adenosyl-L-methionine + a protein c-terminal S-farnesyl-L-cysteine | intracellular | 2.1.1.100 | MetaCyc_GHXV_233_MONOMER | -
MNXR62447_i | a peptide + a protein c-terminal S-farnesyl-L-cysteine ⇌ a protein S-farnesyl-L-cysteine | intracellular | 3.4.24.84 | MetaCyc_GHXV_524_MONOMER | -
MNXR24845_i | S-adenosyl-L-homocysteine + N7-methylguanine46 in tRNA ⇌ guanine46 in tRNA + S-adenosyl-L-methionine | intracellular | 2.1.1.33 | MetaCyc_GHXV_3_MONOMER | -
MNXR49698_i | S-adenosyl-L-homocysteine + a methylated methyl acceptor ⇌ S-adenosyl-L-methionine + a demethylated methyl acceptor | intracellular | 2.1.1.- | - | -
MNXR24120_i | 2 H(+) + an epoxyqueuosine34 in tRNA + adenine + L-methionine zwitterion ⇌ a 7-aminomethyl-7-deazaguanosine34 in tRNA + S-adenosyl-L-methionine | intracellular | 2.4.99.17 | MetaCyc_GHXV_1103_MONOMER | -
MNXR63854_i | 7-ammoniomethyl-7-deazaguanine + a guanine34 in tRNA ⇌ a 7-aminomethyl-7-deazaguanosine34 in tRNA + guanine | intracellular | 2.4.2.29 | MetaCyc_GHXV_850_MONOMER | -
MNXR24172_i | H2O + guanosine ⇌ aldehydo-D-ribose + guanine | intracellular | 3.2.2.1 | - | -
MNXR62121_i | H(+) + H2O + pyrimidine nucleoside ⇌ aldehydo-D-ribose + pyrimidine nucleobase | intracellular | 3.2.2.8 | MetaCyc_GHXV_1245_MONOMER | -
MNXR5507_i | H2O + cytidine ⇌ aldehydo-D-ribose + cytosine | intracellular | 3.2.2.- | - | -
MNXR62118_i | H(+) + ADP + D-ribose 5-phosphate ⇌ aldehydo-D-ribose + ATP | intracellular | 2.7.1.15 | MetaCyc_GHXV_480_MONOMER | -
MNXR20082_i | H2O + adenosine ⇌ adenine + aldehydo-D-ribose | intracellular | 3.2.2.7 | MetaCyc_GHXV_1245_MONOMER | -
MNXR6175_i | H2O + uridine ⇌ uracil + aldehydo-D-ribose | intracellular | 3.2.2.3 | MetaCyc_GHXV_1245_MONOMER | -
MNXR24255_i | beta-D-ribose ⇌ aldehydo-D-ribose | intracellular | - | - | -
MNXR21667_i | 5'-chloro-5'-deoxyadenosine + phosphate ⇌ 5-chloro-5-deoxyribose 1-phosphate + adenine | intracellular | 2.4.2.1 | MetaCyc_GHXV_923_MONOMER | -
MNXR21687_i | 5'-deoxy-5'-fluoroadenosine + phosphate ⇌ 5-fluoro-5-deoxy-D-ribose-1-phosphate + adenine | intracellular | 2.4.2.1 | MetaCyc_GHXV_923_MONOMER | -
MNXR62085_i | H(+) + queuine + a guanine34 in tRNA ⇌ guanine + queuosine at position 34 of a tRNA | intracellular | 2.4.2.29 | MetaCyc_GHXV_850_MONOMER | -
MNXR49556_i | an epoxyqueuosine34 in tRNA ⇌ queuosine at position 34 of a tRNA | intracellular | - | - | -
MNXR49860_i | H(+) + S-adenosyl-L-homocysteine + 5'-deoxyadenosine + L-methionine zwitterion + an unsulfurated sulfur acceptor + 2-methylthio-N-6-isopentyl adenosine-37 tRNA ⇌ 2 S-adenosyl-L-methionine + N-6-isopentyl adenosine-37 tRNA + S-sulfanyl-[acceptor] | intracellular | 2.8.1.- | MetaCyc_GHXV_1056_MONOMER | -
MNXR49618_i | an L-cysteine desulfurase + S-sulfanyl-[acceptor] ⇌ an [L-cysteine desulfurase]-S-sulfanyl-L-cysteine + a sulfur acceptor | intracellular | - | MetaCyc_GHXV_926_MONOMER | -
MNXR22178_i | a carboxy-adenylated small subunit of molybdopterin synthase + an [L-cysteine desulfurase]-S-sulfanyl-L-cysteine ⇌ a thiocarboxylated small subunit of molybdopterin synthase + AMP + an L-cysteine desulfurase | intracellular | 2.8.1.11 | - | -
MNXR63500_i | 2 a small subunit of molybdopterin synthase + molybdopterin(3-) ⇌ 2 a thiocarboxylated small subunit of molybdopterin synthase + precursor Z + H2O | intracellular | 2.8.1.12 | - | -
MNXR9544_i | diphosphate(3-) + precursor Z ⇌ GTP | intracellular | 4.1.99.18 | MetaCyc_GHXV_548_MONOMER | -
MNXR22265_i | AMP + an L-cysteine desulfurase + a thiocarboxy-adenylated-[ThiS-Protein] ⇌ an [L-cysteine desulfurase]-S-sulfanyl-L-cysteine + a carboxy-adenylated-[ThiS sulfur-carrier protein] | intracellular | - | - | -
MNXR24160_i | L-cysteine zwitterion + an L-cysteine desulfurase ⇌ L-alanine zwitterion + an [L-cysteine desulfurase]-S-sulfanyl-L-cysteine | intracellular | 2.8.1.7 | MetaCyc_GHXV_926_MONOMER | -
MNXR62633_i | H(+) + L-cysteine zwitterion + a sulfur acceptor ⇌ L-alanine zwitterion + S-sulfanyl-[acceptor] | intracellular | 2.8.1.7 | MetaCyc_GHXV_926_MONOMER | -
MNXR49832_i | L-cysteine zwitterion + a [ThiI sulfur-carrier protein]-L-cysteine ⇌ a [ThiI sulfur-carrier protein]-S-sulfanylcysteine + L-alanine zwitterion | intracellular | 2.8.1.7 | MetaCyc_GHXV_926_MONOMER | -
MNXR24016_i | a ThiI sulfur-carrier protein + AMP + a thiocarboxy-adenylated-[ThiS-Protein] ⇌ a [ThiI sulfur-carrier protein]-S-sulfanylcysteine + a carboxy-adenylated-[ThiS sulfur-carrier protein] | intracellular | - | - | -
RXN-13826 | precorrin-7: C44H52N4O14 + S-adenosyl-L-methionine ⇌ precorrin-8X(7-) + S-adenosyl-L-homocysteine + 2 H(+) | intracellular | - | - | -
MNXR32316_i | H(+) + S-adenosyl-L-homocysteine + acetate + precorrin-6A ⇌ precorrin-5(8-) + S-adenosyl-L-methionine + H2O | intracellular | 2.1.1.152 | - | -
MNXR36765_i | 2 H(+) + precorrin-4(8-) + S-adenosyl-L-homocysteine ⇌ S-adenosyl-L-methionine + precorrin-3B | intracellular | 2.1.1.131 | - | -
MNXR4115_i | H(+) + precorrin-3A(7-) + S-adenosyl-L-homocysteine ⇌ S-adenosyl-L-methionine + precorrin-2(7-) | intracellular | 2.1.1.130 | - | -
MNXR63613_i | 4 H(+) + cobalt-precorrin-2 ⇌ precorrin-2(7-) + Co(2+) | intracellular | 4.99.1.3 | - | -
MNXR19361_i | H(+) + S-adenosyl-L-homocysteine + a protein L-β-isoaspartate α-methyl ester ⇌ S-adenosyl-L-methionine + a [protein]-L-β-isoaspartate | intracellular | 2.1.1.77 | MetaCyc_GHXV_1885_MONOMER | -
MNXR9219_i | 2 H(+) + S-adenosyl-L-methionine + cobalt-precorrin-7 ⇌ CO(2) + S-adenosyl-L-homocysteine + cobalt-precorrin-8x | intracellular | 2.1.1.196 | - | -
MNXR37818_i | cobalt-precorrin-8x ⇌ cobyrinate | intracellular | - | - | -
MNXR63614_i | 2 H2O + 2 ATP + 2 L-glutamine zwitterion + cobyrinate ⇌ 3 H(+) + 2 ADP + 2 L-glutamate + 2 phosphate + cob(II)yrinic acid a,c diamide(4-) | intracellular | 6.3.5.11 | MetaCyc_GHXV_718_MONOMER | -
MNXR62101_i | 3 H(+) + flavin mononucleotide + 2 cob(I)yrinate a,c-diamide ⇌ FMNH2 + 2 cob(II)yrinic acid a,c diamide(4-) | intracellular | 1.16.8.1 | - | -
MNXR37935_i | a 5,10-methylene-tetrahydrofolate + ATP + L-glutamate ⇌ a 5,10-methylene-tetrahydrofolate + ADP + phosphate | intracellular | 6.3.2.17 | MetaCyc_GHXV_2011_MONOMER | -
MNXR37110_i | ATP + an N10-formyl-tetrahydrofolate + L-glutamate ⇌ ADP + an N10-formyl-tetrahydrofolate + phosphate | intracellular | 6.3.2.17 | MetaCyc_GHXV_2011_MONOMER | -
MNXR22734_i | ADP + an N10-formyl-tetrahydrofolate + phosphate ⇌ a tetrahydrofolate-glutamate + ATP + formate | intracellular | 6.3.4.3 | MetaCyc_GHXV_1607_MONOMER | -
MNXR2834_i: GTP 7,8-8,9-dihydrolase | H2O + GTP ⇌ H(+) + formate + 7,8-dihydroneopterin 3'-triphosphate(4-) | intracellular | 3.5.4.16 | MetaCyc_GHXV_549_MONOMER or MetaCyc_GHXV_49_MONOMER | -
MNXR20824_i | H2O + GTP ⇌ H(+) + diphosphate(3-) + 7,8-dihydro-D-neopterin 2',3'-cyclic phosphate(1-) + formate | intracellular | 3.5.4.n2 | MetaCyc_GHXV_549_MONOMER | -
MNXR7342_i: Formyl-L-methionyl peptide amidohydrolase | H2O + formyl-L-methionyl peptide ⇌ H(+) + formate + methionyl peptide | intracellular | 3.5.1.88 | MetaCyc_GHXV_1076_MONOMER | -
MNXR2552_i: glycinamide ribonucleotide transformylase | H(+) + N(2)-formyl-N(1)-(5-phospho-D-ribosyl)glycinamide(2-) + ADP + phosphate ⇌ ATP + formate + N(1)-(5-phospho-D-ribosyl)glycinamide(1-) | intracellular | 2.1.2.- | MetaCyc_GHXV_194_MONOMER | -
MNXR63351_i | 2 H(+) + H2O + dioxygen + 4-Imidazolone-5-propanoate ⇌ NH4(+) + formate + 4-oxoglutaramate | intracellular | - | - | -
MNXR22864_i | H2O + formyl-isoglutamine ⇌ formate + L-isoglutamine | intracellular | - | - | -
MNXR55423_i: R09094 | H(+) + formate ⇌ CO(2) + H2 | intracellular | - | - | -
MNXR62231_i | 2-Hydroxymuconate semialdehyde + CO(2) ⇌ H(+) + H(+) + 2-hydroxy-5-carboxymuconate-6-semialdehyde | intracellular | - | - | -
MNXR21085_i | H(+) + 2-hydroxy-5-carboxymuconate-6-semialdehyde ⇌ 3,4-dihydroxybenzoate + dioxygen | intracellular | - | - | -
MNXR22261_i | H(+) + 2-iminoacetate + hydrogen peroxide ⇌ glycine + dioxygen | intracellular | 1.4.3.19 | MetaCyc_GHXV_438_MONOMER | -
MNXR24757_i | H2O + an oxidized electron-transfer flavoprotein + sarcosine ⇌ a reduced electron-transfer flavoprotein + glycine + formaldehyde | intracellular | 1.5.8.3 | - | -
MNXR20413_i | an oxidized electron-transfer flavoprotein + glutaryl-CoA(5-) ⇌ a reduced electron-transfer flavoprotein + trans-glutaconyl-CoA | intracellular | 1.3.8.- | - | -
MNXR18591_i: R09093 | (6R)-5,10-methylenetetrahydrofolate + H2O ⇌ formaldehyde + (6S)-5,6,7,8-tetrahydrofolate | intracellular | - | - | -
MNXR61490_i | H(+) + a tRNA containing 5-methyluridine54 + (6S)-5,6,7,8-tetrahydrofolate + FAD ⇌ (6R)-5,10-methylenetetrahydrofolate + FADH2 + a tRNA uridine54 | intracellular | 2.1.1.74 | MetaCyc_GHXV_1085_MONOMER | -
MNXR62026_i | (6S)-5,6,7,8-tetrahydrofolate + N-formylmethionyl-tRNA(fMet) ⇌ 10-formyltetrahydrofolate(2-) + L-methionyl-tRNA(fMet) | intracellular | 2.1.2.9 | MetaCyc_GHXV_1075_MONOMER | -
MNXR22215_i | 2 Fe(2+) + 2 dioxygen ⇌ 2 Fe(3+) + 2 superoxide | intracellular | - | - | -
MNXR62621_i | H(+) + Fe(2+) + hydrogen peroxide ⇌ Fe(3+) + H2O + hydroxyl | intracellular | - | - | -
MNXR62372_i | H(+) + 8-oxo-dGTP ⇌ dGTP(3-) + hydroxyl | intracellular | - | - | -
MNXR62371_i | H(+) + 8-oxo-GTP ⇌ GTP + hydroxyl | intracellular | - | - | -
MNXR24366_i | H2O + dGTP(3-) + an oxidized flavodoxin ⇌ a reduced flavodoxin + GTP | intracellular | - | - | -
MNXR24365_i | H2O + dATP + an oxidized flavodoxin ⇌ ATP + a reduced flavodoxin | intracellular | - | - | -
MNXR24364_i | H2O + an oxidized flavodoxin + dUTP(3-) ⇌ UTP (3-) + a reduced flavodoxin | intracellular | - | - | -
MNXR24363_i | H2O + dCTP(3-) + an oxidized flavodoxin ⇌ a reduced flavodoxin + CTP(3-) | intracellular | - | - | -
MNXR63932_i | H(+) + a 1,2-diacylglycerol-3-phosphate + CTP(3-) ⇌ diphosphate(3-) + a CDP-2,3,4-saturated-diacylglycerol | intracellular | 2.7.7.41 | MetaCyc_GHXV_1819_MONOMER | -
MNXR63935_i | Dimethylallyl diphosphate + polynucleotide ⇌ diphosphate(3-) + a tRNA containing N6-dimethylallyladenosine | intracellular | 2.5.1.75 | MetaCyc_GHXV_635_MONOMER | -
MNXR20176_i | a biotinylated [BCCP monomer] + diphosphate(3-) + AMP ⇌ a [biotin-carboxyl-carrier protein monomer] + ATP + biotin | intracellular | 6.3.4.15 | MetaCyc_GHXV_907_MONOMER or MetaCyc_GHXV_1744_MONOMER | -
MNXR21418_i | a carboxy-adenylated small subunit of molybdopterin synthase + diphosphate(3-) ⇌ a small subunit of molybdopterin synthase + ATP | intracellular | 2.7.7.80 | - | -
MNXR63502_i | H(+) + ATP + molybdopterin(3-) ⇌ diphosphate(3-) + adenylyl-molybdopterin | intracellular | 2.7.7.75 | MetaCyc_GHXV_453_MONOMER | -
MNXR61222_i: adenylyl-molybdopterin:molybdate molybdate transferase (AMP-forming) | H(+) + molybdic acid + adenylyl-molybdopterin ⇌ 3 H(+) + AMP + H2O + MoO2-molybdopterin cofactor | intracellular | 2.10.1.1 | MetaCyc_GHXV_452_MONOMER | -
MNXR8828_i: GTP:GTP guanylyltransferase | 2 diphosphate(3-) + c-di-GMP(2-) ⇌ 2 GTP | intracellular | 2.7.7.65 | MetaCyc_GHXV_532_MONOMER or MetaCyc_GHXV_675_MONOMER or MetaCyc_GHXV_955_MONOMER or MetaCyc_GHXV_1478_MONOMER | -
MNXR20784_i | H(+) + canavaninosuccinate + diphosphate(3-) + AMP ⇌ O-ureidohomoserine + ATP + L-aspartate(1-) | intracellular | 6.3.4.5 | MetaCyc_GHXV_1572_MONOMER | -
MNXR36924_i | an L-amino acid + L-aspartate(1-) ⇌ a dipetide with aspartate at N-terminal + H2O | intracellular | 3.4.13.21 | MetaCyc_GHXV_929_MONOMER | -
MNXR4373_i: diphosphate phosphohydrolase | H(+) + 2 phosphate ⇌ diphosphate(3-) + H2O | intracellular | 3.6.1.1 | MetaCyc_GHXV_1437_MONOMER or MetaCyc_GHXV_1931_MONOMER | -
MNXR63945_i | H(+) + diphosphate(3-) + GTP ⇌ H(+) + guanosine 3'-diphosphate 5'-triphosphate + H2O | intracellular | 3.1.7.2 | MetaCyc_GHXV_1080_MONOMER | -
MNXR59141_i: Deoxynucleoside triphosphate:DNA deoxynucleotidyltransferase | 2'-deoxyribonucleoside triphosphate + DNA ⇌ diphosphate(3-) + DNA | intracellular | 2.7.7.31, 2.7.7.49, 2.7.7.7 | MetaCyc_GHXV_208_MONOMER or MetaCyc_GHXV_598_MONOMER or MetaCyc_GHXV_985_MONOMER or MetaCyc_GHXV_278_MONOMER or MetaCyc_GHXV_614_MONOMER or MetaCyc_GHXV_889_MONOMER | -
MNXR61655_i | H2O + a RNA-DNA hybrid ⇌ DNA + a nucleoside monophosphate | intracellular | 3.1.26.4 | MetaCyc_GHXV_1759_MONOMER | -
MNXR38001_i | a tRNA precursor with a 5' extension and a short 3' extension ⇌ a tRNA precursor with a 5' extension + a nucleoside monophosphate | intracellular | 3.1.13.5 | - | -
MNXR24308_i | a tRNA precursor with a 5' extension ⇌ a single-stranded RNA + an uncharged tRNA | intracellular | 3.1.26.5 | MetaCyc_GHXV_647_MONOMER | -
MNXR19663_i | RNase III mRNA processing substrate ⇌ RNase III processing product mRNA + 2 a single-stranded RNA | intracellular | 3.1.26.3 | MetaCyc_GHXV_784_MONOMER | -
MNXR19665_i | a tRNA precursor with a 5' extension and a short 3' extension ⇌ a single-stranded RNA + a tRNA precursor with a short 3' extension | intracellular | 3.1.26.5 | MetaCyc_GHXV_647_MONOMER | -
MNXR38002_i | a tRNA precursor with a short 3' extension ⇌ an uncharged tRNA + a nucleoside monophosphate | intracellular | 3.1.13.5 | - | -
MNXR38000_i | ribonucleoside diphosphate + an uncharged tRNA ⇌ a tRNA precursor with a short 3' extension + phosphate | intracellular | 2.7.7.56 | - | -
MNXR37944_i | a tRNA precursor with a 5' extension and a long 3' trailer ⇌ a tRNA precursor with a 5' extension + a nucleoside monophosphate | intracellular | 3.1.13.1 | MetaCyc_GHXV_954_MONOMER | -
MNXR37999_i | ribonucleoside diphosphate + a tRNA precursor with a 5' extension ⇌ a tRNA precursor with a 5' extension and a short 3' extension + phosphate | intracellular | 2.7.7.56 | - | -
MNXR24313_i | a polycistronic tRNA precursor ⇌ a tRNA precursor with a 5' extension and a short 3' extension + a polycistronic tRNA precursor | intracellular | 3.1.26.12 | - | -
MNXR37998_i | a tRNA precursor with a 5' extension and a long 3' trailer ⇌ a tRNA precursor with a 5' extension and a short 3' extension + a nucleoside monophosphate | intracellular | 3.1.13.1 | MetaCyc_GHXV_1966_MONOMER | -
MNXR62054_i | H2O + a dinucleotide (nucleic acid) ⇌ 2 H(+) + 2 a nucleoside monophosphate | intracellular | 3.6.1.9 | MetaCyc_GHXV_76_MONOMER | -
MNXR61637_i | H2O + single-stranded DNA ⇌ a single-stranded oligodeoxyribonucleotide + a nucleoside monophosphate | intracellular | 3.1.11.6 | MetaCyc_GHXV_2038_MONOMER or MetaCyc_GHXV_2039_MONOMER | -
RXN0-7023 | RNase R degradation substrate RNA: + H2O ⇌ a nucleoside monophosphate + a diribonucleotide: | intracellular | - | MetaCyc_GHXV_954_MONOMER | -
MNXR24306_i | a polycistronic tRNA precursor ⇌ a polycistronic tRNA precursor + a tRNA precursor with a 5' extension and a long 3' trailer | intracellular | 3.1.26.12 | - | -
MNXR14612_i | diphosphate(3-) + RNA ⇌ RNA + ribonucleoside triphosphate | intracellular | 2.7.7.48, 2.7.7.6 | MetaCyc_GHXV_732_MONOMER or MetaCyc_GHXV_883_MONOMER or MetaCyc_GHXV_884_MONOMER | -
MNXR17217_i | RNA + ribonucleoside diphosphate ⇌ RNA + phosphate | intracellular | 2.7.7.56, 2.7.7.8 | MetaCyc_GHXV_1966_MONOMER | -
MNXR6657_i: NTP phosphohydrolase | H2O + ribonucleoside triphosphate ⇌ 2 H(+) + ribonucleoside diphosphate + phosphate | intracellular | 3.6.1.15, 3.6.4.13 | MetaCyc_GHXV_576_MONOMER | -
MNXR7457_i: 2'-Deoxyribonucleoside diphosphate:oxidized-thioredoxin 2'-oxidoreductase | thioredoxin + ribonucleoside diphosphate ⇌ thioredoxin disulfide + H2O + 2'-deoxyribonucleoside diphosphate | intracellular | 1.17.4.1 | MetaCyc_GHXV_176_MONOMER | -
MNXR15807_i: O3-acetyl-L-serine:thiosulfate 2-amino-2-carboxyethyltransferase (reducing, L-cysteine-forming) | H(+) + thioredoxin + trioxidosulfanidosulfate(1-) + O-acetyl-L-serine zwitterion ⇌ thioredoxin disulfide + acetate + L-cysteine zwitterion + HSO(3)(-) | intracellular | 2.5.1.47, 2.5.1.49, 4.2.99.8 | Theth_0252 or Theth_0250 | -
MNXR15376_i: O3-Acetyl-L-serine acetate-lyase (adding hydrogen sulfide) | 2 H(+) + acetate + L-selenocysteine zwitterion ⇌ H(+) + O-acetyl-L-serine zwitterion + hydrogen selenide | intracellular | 2.5.1.47 | MetaCyc_GHXV_256_MONOMER | -
MNXR64198_i | thioredoxin ⇌ thioredoxin disulfide + 2 e(-) | intracellular | - | - | -
MNXR63926_i | thioredoxin + alkyl hydroperoxide ⇌ thioredoxin disulfide + H2O + a primary alcohol | intracellular | 1.11.1.15 | MetaCyc_GHXV_315_MONOMER | -
MNXR61688_i | H2O + alpha-D-glucosiduronic acid ⇌ H(+) + a primary alcohol + D-glucuronate | intracellular | 3.2.1.139 | MetaCyc_GHXV_158_MONOMER | -
MNXR59196_i: Glycerophosphodiester glycerophosphohydrolase | H2O + glycerol 1-phosphodiester ⇌ H(+) + sn-glycerol 3-phosphate(2-) + a primary alcohol | intracellular | 3.1.4.46 | MetaCyc_GHXV_374_MONOMER | -
MNXR56440_i: phosphate-monoester phosphohydrolase | a primary alcohol + phosphate ⇌ phosphate monoester (0) + H2O | intracellular | 3.1.3.1, 3.1.3.2 | MetaCyc_GHXV_1626_MONOMER or MetaCyc_GHXV_1912_MONOMER | -
MNXR61450_i | [protein]-disulfide + H2O + a primary alcohol ⇌ alkyl hydroperoxide + 2 peptidyl-cysteine | intracellular | 1.11.1.15 | MetaCyc_GHXV_315_MONOMER | -
MNXR61487_i | a DNA containing 6-O-methylguanine + peptidyl-cysteine ⇌ DNA (without 6-O-methylguanine) + a protein-S-methyl-L-cysteine | intracellular | 2.1.1.63 | MetaCyc_GHXV_216_MONOMER | -
MNXR61891_i | acceptor beta-D-glucuronoside + H2O ⇌ a primary alcohol + D-glucuronate | intracellular | 3.2.1.31 | - | -
MNXR61965_i | keto-D-fructuronate ⇌ D-glucuronate | intracellular | 5.3.1.12 | MetaCyc_GHXV_997_MONOMER | -
MNXR63856_i | sn-glycerol 1-phosphate(2-) + a diacylglycerol prolipoprotein ⇌ a prolipoprotein + sn-glycerol 3-phosphate(2-) | intracellular | - | MetaCyc_GHXV_860_MONOMER | -
MNXR63196_i | 2 H(+) + diphosphate(3-) + AMP + a [tRNAIle2]-2-lysidine34 ⇌ a [tRNAIle2]-cytidine34 + ATP + L-lysinium(1+) | intracellular | 6.3.4.19 | MetaCyc_GHXV_1996_MONOMER | -
MNXR62383_i | Geranylgeranyl diphosphate + 3 Isopentenyl diphosphate ⇌ 3 diphosphate(3-) + all-trans-Heptaprenyl diphosphate | intracellular | 2.5.1.- | MetaCyc_GHXV_844_MONOMER | -
MNXR19249_i: rubredoxin:superoxide oxidoreductase | 2 H(+) + superoxide + a reduced rubredoxin ⇌ hydrogen peroxide + an oxidized rubredoxin | intracellular | 1.15.1.2 | MetaCyc_GHXV_1615_MONOMER | -
MNXR56780_i: hydrogen:NADP+ oxidoreductase | H(+) + NADPH ⇌ NADP(+) + H2 | intracellular | 1.12.1.2, 1.12.1.3 | MetaCyc_GHXV_1599_MONOMER | -
MNXR56779_i: hydrogen:ferredoxin oxidoreductase | 2 H(+) + reduced ferredoxin ⇌ oxidized ferredoxin + H2 | intracellular | 1.12.7.2, 1.12.99.- | MetaCyc_GHXV_95_MONOMER | -
RXN-14014 | (4S)-4-hydroxy-2,3,4,5-tetrahydro-(2S)-dipicolinate + NADPH + H(+) ⇌ (S)-2,3,4,5-tetrahydrodipicolinate(2-) + NADP(+) + H2O | intracellular | - | MetaCyc_GHXV_91_MONOMER | -
MNXR32099_i | H(+) + NADPH + precorrin-6A ⇌ NADP(+) + precorrin-6B | intracellular | 1.3.1.54 | - | -
MNXR5632_i | H(+) + oxalatosuccinate(3-) + NADPH ⇌ D-threo-isocitrate(3-) + NADP(+) | intracellular | 1.1.1.-, 1.1.1.42 | - | -
MNXR444_i | H2O + cis-aconitate(3-) ⇌ D-threo-isocitrate(3-) | intracellular | 4.2.1.3 | MetaCyc_GHXV_206_MONOMER | -
RXN-14047 | citrate ⇌ D-threo-isocitrate(3-) | intracellular | - | MetaCyc_GHXV_206_MONOMER | -
MNXR1262_i | H(+) + cobalt-precorrin-6A + NADPH ⇌ cobalt-precorrin-6B + NADP(+) | intracellular | - | - | -
MNXR17541_i | H(+) + S-adenosyl-L-homocysteine + cobalt-precorrin-7 ⇌ S-adenosyl-L-methionine + cobalt-precorrin-6B | intracellular | 2.1.1.- | - | -
MNXR9218_i | 2 H(+) + S-adenosyl-L-homocysteine + cobalt-precorrin-6A ⇌ S-adenosyl-L-methionine + cobalt-precorrin-5B | intracellular | 2.1.1.195 | - | -
MNXR9226_i | H2O + cobalt-precorrin-5A ⇌ H(+) + cobalt-precorrin-5B + acetaldehyde | intracellular | 3.7.1.12 | - | -
MNXR8202_i: fluoroacetaldehyde:L-threonine aldehydetransferase | 4-fluoro-L-threonine zwitterion + acetaldehyde ⇌ L-threonine zwitterion + fluoroacetaldehyde | intracellular | 2.2.1.8 | - | -
MNXR37817_i | S-adenosyl-L-homocysteine + cobalt-precorrin-5A ⇌ S-adenosyl-L-methionine + cobalt-precorrin-4 | intracellular | 2.1.1.133 | - | -
MNXR37816_i | H(+) + S-adenosyl-L-methionine + cobalt-precorrin-3 ⇌ S-adenosyl-L-homocysteine + cobalt-precorrin-4 | intracellular | 2.1.1.131 | - | -
MNXR37815_i | H(+) + S-adenosyl-L-homocysteine + cobalt-precorrin-3 ⇌ S-adenosyl-L-methionine + cobalt-precorrin-2 | intracellular | 2.1.1.151 | - | -
MNXR3146_i | H(+) + (S)-2-hydroxy-2-ethyl-3-oxobutanoate + NADPH ⇌ (2R,3R)-2,3-dihydroxy-3-methylpentanoate + NADP(+) | intracellular | 1.1.1.86 | MetaCyc_GHXV_202_MONOMER | -
MNXR24381_i | a (1'-hydroxy-3',5'-dioxo-2'-(3''-oxobutanoyl)cyclohexyl)-3,5-dioxohexanethioate-[PKS-acp] + NADPH ⇌ a (1',5'-dihydroxy-3'-oxo-2'-(3''-oxobutanoyl)cyclohexyl)-3,5-dioxohexanethioate-[PKS-acp] + NADP(+) | intracellular | 1.3.1.- | MetaCyc_GHXV_1521_MONOMER or MetaCyc_GHXV_1886_MONOMER | -